D-fructuronate degradation in an organism or community that the file does not name
Subsystem of SGB_006 (petemeng/metagenomics-best-practices), a genome-scale metabolic model of an organism or community that the file does not name. It holds 3 reactions and 4 genes.

reaction | equation | compartment | EC | gene rule | PMID
2-dehydro-3-deoxy-D-galactonate-6-phosphate D-glyceraldehyde-3-phosphate-lyase (pyruvate-forming) | 2-Dehydro-3-deoxy-D-galactonate 6-phosphate ⇌ Pyruvate + Glyceraldehyde3-phosphate | cytosol | 4.1.2.55, 4.1.2.14 | SGB_006__k141_41651_2 | -
2-dehydro-3-deoxy-D-gluconate-6-phosphate D-glyceraldehyde-3-phosphate-lyase | 2-Keto-3-deoxy-6-phosphogluconate ⇌ Pyruvate + Glyceraldehyde3-phosphate | cytosol | 4.1.2.55, 4.1.2.14 | SGB_006__k141_41651_2 | -
D-4-Hydroxy-2-oxoglutarate glyoxylate-lyase | (2R)-2-hydroxy-4-oxopentanedioate ⇌ Pyruvate + Glyoxalate | cytosol | 4.1.1.112 | SGB_006__k141_14946_10 or SGB_006__k141_33522_3 or SGB_006__k141_41651_2 or SGB_006__k141_901_4 | -

Genes: SGB_006__k141_41651_2, SGB_006__k141_14946_10, SGB_006__k141_33522_3, SGB_006__k141_901_4